Phenylalanine, tyrosine and tryptophan biosynthesis in Staphylococcus capitis
Subsystem of 29388.310 (emmamglass/ProbioticsAndWomensHealth), a genome-scale metabolic model of Staphylococcus capitis. It holds 19 reactions and 23 genes.
The model file names no subsystems; reactions are grouped by the subsystem or pathway that their identifiers have in BiGG, VMH, KEGG or MetaCyc, so a group may be only a fragment of its pathway.
The model names genes by KEGG entries, such as puv:PUV_21100. These are probably homologs, not this organism's own genes.

1. Shikimate 5-Dehydrogenase (rxn27110_c), EC 1.1.1.25, 1.1.1.282
   Shikimate + NADP ⇌ NADPH + H+ + 3-Dehydroshikimate  (cytosol)
   Genes: puv:PUV_21100 or scap:AYP1020_0893

2. 3-DEHYDROQUINATE-DEHYDRATASE-RXN (rxn30580_c), EC 4.2.1.10
   5-Dehydroquinate ⇌ 3-Dehydroshikimate + H2O  (cytosol)
   Genes: puv:PUV_21100 or scap:AYP1020_0172

3. ATP:shikimate 3-phosphotransferase (rxn38710_c), EC 2.7.1.71
   ATP + Shikimate ⇌ 3-phosphoshikimate + ADP + H+  (cytosol)
   Genes: scap:AYP1020_0836

4. 3-Phosphoshikimate 1-Carboxyvinyltransferase (rxn33166_c), EC 2.5.1.19
   Phosphoenolpyruvate + 3-phosphoshikimate → 5-O--1-Carboxyvinyl-3-phosphoshikimate + Phosphate  (cytosol)
   Genes: scap:AYP1020_0774 or emg:BBD33_02220

5. Chorismate Synthase (rxn32460_c), EC 4.2.3.5
   5-O--1-Carboxyvinyl-3-phosphoshikimate → Phosphate + Chorismate  (cytosol)
   Genes: scap:AYP1020_0776

6. Chorismate Mutase (rxn33299_c), EC 5.4.99.5
   Chorismate → Prephenate  (cytosol)
   Genes: scap:AYP1020_0934 or scap:AYP1020_1017

7. Prephenate Dehydrogenase (rxn33078_c), EC 1.3.1.12
   Prephenate + NAD → p-hydroxyphenylpyruvate + NADH + CO2  (cytosol)
   Genes: scap:AYP1020_0672

8. Prephenate Dehydratase (rxn33346_c), EC 4.2.1.51, 4.2.1.91
   H+ + Prephenate → H2O + CO2 + Phenylpyruvate  (cytosol)
   Genes: sbz:A464_2147 or ipo:Ilyop_1568 or scap:AYP1020_1192

9. L-arogenate:2-oxoglutarate aminotransferase (rxn37694_c), EC 2.6.1.57, 2.6.1.78
   Oxaloacetate + Pretyrosine ⇌ L-Aspartate + Prephenate  (cytosol)
   Genes: mdv:C5Q96_00430

10. ANS (rxn38043_c), EC 4.1.3.27
   L-Glutamine + Chorismate → Pyruvate + L-Glutamate + H+ + Anthranilate  (cytosol)
   Genes: scap:AYP1020_0676 or scar:DWB96_07545

11. ANPRT (rxn38274_c), EC 2.4.2.18
   Anthranilate + PRPP → N-5-phosphoribosyl-anthranilate + PPi + H+  (cytosol)
   Genes: daa:AKL17_1428 or scap:AYP1020_0677

12. Pra Isomerase (rxn28082_c), EC 5.3.1.24
   N-5-phosphoribosyl-anthranilate ⇌ 1-(2-carboxyphenylamino)-1-deoxyribulose 5-phosphate  (cytosol)
   Genes: scap:AYP1020_0679

13. 1-(2-Carboxyphenylamino)-1-deoxy-D-ribulose-5-phosphate (rxn33706_c), EC 4.1.1.48
   H+ + 1-(2-carboxyphenylamino)-1-deoxyribulose 5-phosphate → Indoleglycerol phosphate + H2O + CO2  (cytosol)
   Genes: scap:AYP1020_0678

14. (1S,2R)-1-C-(Indol-3-Yl)Glycerol 3-Phosphate D-Glyceraldehyde-3-Phosphate-Lyase (rxn33281_c), EC 4.1.2.8, 4.2.1.20
   Indoleglycerol phosphate ⇌ indol + Glyceraldehyde3-phosphate  (cytosol)
   Genes: scap:AYP1020_0681 or scap:AYP1020_0680

15. L-Serine hydro-lyase (adding indoleglycerol-phosphate) (rxn30979_c), EC 4.2.1.122, 4.2.1.20
   L-Serine + indol → L-Tryptophan + H2O  (cytosol)
   Genes: scap:AYP1020_0681 or scap:AYP1020_0680

16. Chorismate Pyruvate-Lyase (Amino-Accepting; Anthranilate-Forming) (rxn32242_c), EC 4.1.3.27
   NH3 + Chorismate → H2O + Pyruvate + H+ + Anthranilate  (cytosol)
   Genes: scap:AYP1020_0676 or scar:DWB96_07545

17. L-Arogenate hydro-lyase (decarboxylating) (rxn19253_c), EC 4.2.1.51, 4.2.1.91
   Pretyrosine + H+ → L-Phenylalanine + H2O + CO2  (cytosol)
   Genes: sbz:A464_2147 or ipo:Ilyop_1568 or scap:AYP1020_1192

18. Dahpsyn-Rxn.N (rxn38069_c), EC 2.5.1.54, 4.1.2.15
   H2O + Phosphoenolpyruvate + D-Erythrose4-phosphate → Phosphate + DAHP  (cytosol)
   Genes: scap:AYP1020_1017

19. 3-Dehydroquinate-Synthase-Rxn.D (rxn32559_c), EC 4.2.3.4
   DAHP → 5-Dehydroquinate + Phosphate  (cytosol)
   Genes: scap:AYP1020_0775